Glycerophospholipid metabolism in Corynebacterium accolens ATCC 49725
Subsystem of EMBL GEMs Corynebacterium accolens ATCC 49725, a genome-scale metabolic model of Corynebacterium accolens ATCC 49725. It holds 71 reactions and 12 genes.
The model file names no subsystems; reactions are grouped by the subsystem or pathway that their identifiers have in BiGG, VMH, KEGG or MetaCyc, so a group may be only a fragment of its pathway.

- Dodecanoyl-ACP (n-C12:0ACP) + H+ + Phosphate → Acyl carrier protein + Dodecanoly-phosphate (n-C12:0) in the cytosol. Acyl-(acyl carrier protein):phosphate acyltransferase (C12:0), no gene assigned.
- Dodecanoly-phosphate (n-C12:0) + H2O → Dodecanoate (n-C12:0) + 2 H+ + Phosphate in the cytosol. Acylphosphatase (C12:0), encoded by CACC_RS07710.
- 2-Acyl-sn-glycero-3-phosphoethanolamine (n-C12:0) + ATP + Dodecanoate (n-C12:0) → AMP + Phosphatidylethanolamine (didodecanoyl, n-C12:0) + Diphosphate in the cytosol. 2-acyl-glycerophospho-ethanolamine acyltransferase (n-C12:0), encoded by CACC_RS08785.
- 2-Acyl-sn-glycero-3-phosphoglycerol (n-C12:0) + ATP + Dodecanoate (n-C12:0) → AMP + Phosphatidylglycerol (didodecanoyl, n-C12:0) + Diphosphate in the cytosol. 2-acyl-glycerophospho-glycerol acyltransferase (n-C12:0), encoded by CACC_RS08785.
- H+ + Myristoyl-ACP (n-C14:0ACP) + Phosphate → Acyl carrier protein + Tetradecanoyl-phosphate (n-C14:0) in the cytosol. Acyl-(acyl carrier protein):phosphate acyltransferase (C14:0), no gene assigned.
- H2O + Tetradecanoyl-phosphate (n-C14:0) → 2 H+ + Phosphate + Tetradecanoate (n-C14:0) in the cytosol. Acylphosphatase (C14:0), encoded by CACC_RS07710.
- 2-Acyl-sn-glycero-3-phosphoethanolamine (n-C14:0) + ATP + Tetradecanoate (n-C14:0) → AMP + Phosphatidylethanolamine (ditetradecanoyl, n-C14:0) + Diphosphate in the cytosol. 2-acyl-glycerophospho-ethanolamine acyltransferase (n-C14:0), encoded by CACC_RS08785.
- 2-Acyl-sn-glycero-3-phosphoglycerol (n-C14:0) + ATP + Tetradecanoate (n-C14:0) → AMP + Phosphatidylglycerol (ditetradecanoyl, n-C14:0) + Diphosphate in the cytosol. 2-acyl-glycerophospho-glycerol acyltransferase (n-C14:0), encoded by CACC_RS08785.
- H+ + Phosphate + Cis-tetradec-7-enoyl-[acyl-carrier protein] (n-C14:1) → Acyl carrier protein + Tetradecanoyl-phosphate (n-C14:1) in the cytosol. Acyl-(acyl carrier protein):phosphate acyltransferase (C14:1), no gene assigned.
- H2O + Tetradecanoyl-phosphate (n-C14:1) → 2 H+ + Phosphate + Tetradecenoate (n-C14:1) in the cytosol. Acylphosphatase (C14:1), encoded by CACC_RS07710.
- 2-Acyl-sn-glycero-3-phosphoethanolamine (n-C14:1) + ATP + Tetradecenoate (n-C14:1) → AMP + Phosphatidylethanolamine (ditetradec-7-enoyl, n-C14:1) + Diphosphate in the cytosol. 2-acyl-glycerophospho-ethanolamine acyltransferase (n-C14:1), encoded by CACC_RS08785.
- 2-Acyl-sn-glycero-3-phosphoglycerol (n-C14:1) + ATP + Tetradecenoate (n-C14:1) → AMP + Phosphatidylglycerol (ditetradec-7-enoyl, n-C14:1) + Diphosphate in the cytosol. 2-acyl-glycerophospho-glycerol acyltransferase (n-C14:1), encoded by CACC_RS08785.
- H+ + Cis-hexadec-9-enoyl-[acyl-carrier protein] (n-C16:1) + Phosphate → Acyl carrier protein + Hexadecanoyl-phosphate (n-C16:1) in the cytosol. Acyl-(acyl carrier protein):phosphate acyltransferase (C16:1), no gene assigned.
- H2O + Hexadecanoyl-phosphate (n-C16:1) → 2 H+ + Hexadecenoate (n-C16:1) + Phosphate in the cytosol. Acylphosphatase (C16:1), encoded by CACC_RS07710.
- 2-Acyl-sn-glycero-3-phosphoethanolamine (n-C16:1) + ATP + Hexadecenoate (n-C16:1) → AMP + Phosphatidylethanolamine (dihexadec-9enoyl, n-C16:1) + Diphosphate in the cytosol. 2-acyl-glycerophospho-ethanolamine acyltransferase (n-C16:1), encoded by CACC_RS08785.
- 2-Acyl-sn-glycero-3-phosphoglycerol (n-C16:1) + ATP + Hexadecenoate (n-C16:1) → AMP + Phosphatidylglycerol (dihexadec-9-enoyl, n-C16:1) + Diphosphate in the cytosol. 2-acyl-glycerophospho-glycerol acyltransferase (n-C16:1), encoded by CACC_RS08785.
- H+ + Cis-octadec-11-enoyl-[acyl-carrier protein] (n-C18:1) + Phosphate → Acyl carrier protein + Octadecanoyl-phosphate (n-C18:1) in the cytosol. Acyl-(acyl carrier protein):phosphate acyltransferase (C18:1), no gene assigned.
- H2O + Octadecanoyl-phosphate (n-C18:1) → 2 H+ + Octadecenoate (n-C18:1) + Phosphate in the cytosol. Acylphosphatase (C18:1), encoded by CACC_RS07710.
- 2-Acyl-sn-glycero-3-phosphoethanolamine (n-C18:1) + ATP + Octadecenoate (n-C18:1) → AMP + Phosphatidylethanolamine (dioctadec-11-enoyl, n-C18:1) + Diphosphate in the cytosol. 2-acyl-glycerophospho-ethanolamine acyltransferase (n-C18:1), encoded by CACC_RS08785.
- 2-Acyl-sn-glycero-3-phosphoglycerol (n-C18:1) + ATP + Octadecenoate (n-C18:1) → AMP + Phosphatidylglycerol (dioctadec-11-enoyl, n-C18:1) + Diphosphate in the cytosol. 2-acyl-glycerophospho-glycerol acyltransferase (n-C18:1), encoded by CACC_RS08785.
- 1,2-Diacyl-sn-glycerol (ditetradecanoyl, n-C14:0) + ATP → ADP + H+ + 1,2-ditetradecanoyl-sn-glycerol 3-phosphate in the cytosol. Diacylglycerol kinase (n-C14:0), encoded by CACC_RS09720.
- 1,2-Diacyl-sn-glycerol (dihexadecanoyl, n-C16:0) + ATP → ADP + H+ + 1,2-dihexadecanoyl-sn-glycerol 3-phosphate in the cytosol. Diacylglycerol kinase (n-C16:0) (EC 2.7.1.107), encoded by CACC_RS09720.
- CTP + H+ + 1,2-dihexadecanoyl-sn-glycerol 3-phosphate → CDP-1,2-dihexadecanoylglycerol + Diphosphate in the cytosol. CDP-diacylglycerol synthetase (n-C16:0) (EC 2.7.7.41), encoded by CACC_RS07390 or WP_034654261.1.
- CDP-1,2-dihexadecanoylglycerol + Glycerol 3-phosphate → CMP + H+ + Phosphatidylglycerophosphate (dihexadecanoyl, n-C16:0) in the cytosol. Phosphatidylglycerol synthase (n-C16:0) (EC 2.7.8.5), encoded by pgsA.
- CDP-1,2-dihexadecanoylglycerol + L-Serine → CMP + H+ + Phosphatidylserine (dihexadecanoyl, n-C16:0) in the cytosol. Phosphatidylserine syntase (n-C16:0) (EC 2.7.8.8), no gene assigned.
- H+ + Phosphatidylserine (dihexadecanoyl, n-C16:0) → CO2 + Phosphatidylethanolamine (dihexadecanoyl, n-C16:0) in the cytosol. Phosphatidylserine decarboxylase (n-C16:0) (EC 4.1.1.65), no gene assigned.
- 1,2-Diacyl-sn-glycerol (dihexadec-9-enoyl, n-C16:1) + ATP → ADP + H+ + 1,2-dihexadec-9-enoyl-sn-glycerol 3-phosphate in the cytosol. Diacylglycerol kinase (n-C16:1), encoded by CACC_RS09720.
- 1,2-Diacyl-sn-glycerol (dioctadecanoyl, n-C18:0) + ATP → ADP + H+ + 1,2-dioctadecanoyl-sn-glycerol 3-phosphate in the cytosol. Diacylglycerol kinase (n-C18:0), encoded by CACC_RS09720.
- CTP + H+ + 1,2-dioctadecanoyl-sn-glycerol 3-phosphate → CDP-1,2-dioctadecanoylglycerol + Diphosphate in the cytosol. CDP-diacylglycerol synthetase (n-C18:0) (EC 2.7.7.41), encoded by CACC_RS07390.
- CDP-1,2-dioctadecanoylglycerol + Glycerol 3-phosphate → CMP + H+ + Phosphatidylglycerophosphate (dioctadecanoyl, n-C18:0) in the cytosol. Phosphatidylglycerol synthase (n-C18:0) (EC 2.7.8.5), no gene assigned.
- H2O + Phosphatidylglycerophosphate (dioctadecanoyl, n-C18:0) → Phosphatidylglycerol (dioctadecanoyl, n-C18:0) + Phosphate in the cytosol. Phosphatidylglycerol phosphate phosphatase (n-C18:0) (EC 3.1.3.27), no gene assigned.
- CDP-1,2-dioctadecanoylglycerol + L-Serine → CMP + H+ + Phosphatidylserine (dioctadecanoyl, n-C18:0) in the cytosol. Phosphatidylserine syntase (n-C18:0) (EC 2.7.8.8), no gene assigned.
- H+ + Phosphatidylserine (dioctadecanoyl, n-C18:0) → CO2 + Phosphatidylethanolamine (dioctadecanoyl, n-C18:0) in the cytosol. Phosphatidylserine decarboxylase (n-C18:0) (EC 4.1.1.65), no gene assigned.
- 2-Acyl-sn-glycero-3-phosphoethanolamine (n-C16:0) + H2O → Sn-Glycero-3-phosphoethanolamine + H+ + Hexadecanoate (n-C16:0) in the cytosol. Lysophospholipase L2 (2-acylglycerophosphoethanolamine, n-C16:0) (EC 3.1.1.5), encoded by WP_005279475.1.
- Sn-Glycero-3-phosphoethanolamine + H2O → Ethanolamine + Glycerol 3-phosphate + H+ in the cytosol. Glycerophosphodiester phosphodiesterase (Glycerophosphoethanolamine) (EC 3.1.4.46), encoded by CACC_RS11040.
- Glycerol 3-phosphate + Palmitoyl-ACP (n-C16:0ACP) → 1-hexadecanoyl-sn-glycerol 3-phosphate + Acyl carrier protein in the cytosol. Glycerol-3-phosphate acyltransferase (C16:0) (EC 2.3.1.15), no gene assigned.
- 1-hexadecanoyl-sn-glycerol 3-phosphate + Palmitoyl-ACP (n-C16:0ACP) → Acyl carrier protein + 1,2-dihexadecanoyl-sn-glycerol 3-phosphate in the cytosol. 1-hexadecanoyl-sn-glycerol 3-phosphate O-acyltransferase (n-C16:0) (EC 2.3.1.51), encoded by CACC_RS08130.
- Glycerol 3-phosphate + Octadecanoyl-ACP (n-C18:0ACP) → 1-octadecanoyl-sn-glycerol 3-phosphate + Acyl carrier protein in the cytosol. Glycerol-3-phosphate acyltransferase (C18:0) (EC 2.3.1.15), no gene assigned.
- 1-octadecanoyl-sn-glycerol 3-phosphate + Octadecanoyl-ACP (n-C18:0ACP) → Acyl carrier protein + 1,2-dioctadecanoyl-sn-glycerol 3-phosphate in the cytosol. 1-octadecanoyl-sn-glycerol 3-phosphate O-acyltransferase (n-C18:0) (EC 2.3.1.51), no gene assigned.
- Glycerol 3-phosphate + NAD+ ⇌ Dihydroxyacetone phosphate + H+ + NADH in the cytosol. Glycerol-3-phosphate dehydrogenase (NAD) (EC 1.1.1.94), encoded by CACC_RS10980 or CACC_RS05550.
- 2-Acyl-sn-glycero-3-phosphoethanolamine (n-C16:0) + ATP + Hexadecanoate (n-C16:0) → AMP + Phosphatidylethanolamine (dihexadecanoyl, n-C16:0) + Diphosphate in the cytosol. 2-acyl-glycerophospho-ethanolamine acyltransferase (n-C16:0) (EC 2.3.1.40), encoded by CACC_RS08785.
- 2-Acyl-sn-glycero-3-phosphoglycerol (n-C16:0) + ATP + Hexadecanoate (n-C16:0) → AMP + Phosphatidylglycerol (dihexadecanoyl, n-C16:0) + Diphosphate in the cytosol. 2-acyl-glycerophospho-glycerol acyltransferase (n-C16:0), encoded by CACC_RS08785.
- 2-Acyl-sn-glycero-3-phosphoethanolamine (n-C18:0) + H2O → Sn-Glycero-3-phosphoethanolamine + H+ + Octadecanoate (n-C18:0) in the cytosol. Lysophospholipase L2 (2-acylglycerophosphoethanolamine, n-C18:0) (EC 3.1.1.5), encoded by WP_005279475.1.
- 2-Acyl-sn-glycero-3-phosphoethanolamine (n-C18:0) + ATP + Octadecanoate (n-C18:0) → AMP + Phosphatidylethanolamine (dioctadecanoyl, n-C18:0) + Diphosphate in the cytosol. 2-acyl-glycerophospho-ethanolamine acyltransferase (n-C18:0) (EC 2.3.1.40), encoded by CACC_RS08785.
- H2O + 1,2-ditetradecanoyl-sn-glycerol 3-phosphate → 1,2-Diacyl-sn-glycerol (ditetradecanoyl, n-C14:0) + Phosphate in the periplasm. Phosphatidate phosphatase (periplasmic, n-C14:0), no gene assigned.
- H2O + 1,2-dihexadec-9-enoyl-sn-glycerol 3-phosphate → 1,2-Diacyl-sn-glycerol (dihexadec-9-enoyl, n-C16:1) + Phosphate in the periplasm. Phosphatidate phosphatase (periplasmic, n-C16:1), no gene assigned.
- H2O + Phosphatidylglycerophosphate (dihexadecanoyl, n-C16:0) → Phosphatidylglycerol (dihexadecanoyl, n-C16:0) + Phosphate in the periplasm. Phosphatidylglycerol phosphate phosphatase (periplasm, n-C16:0) (EC 3.1.3.27), no gene assigned.
- 2 Phosphatidylglycerol (dihexadecanoyl, n-C16:0) ⇌ Cardiolipin (tetrahexadecanoyl, n-C16:0) + Glycerol in the periplasm. Cardiolipin synthase (periplasmic, n-C16:0), encoded by cls.
- Cardiolipin (tetrahexadecanoyl, n-C16:0) + H2O → H+ + 1,2-dihexadecanoyl-sn-glycerol 3-phosphate + Phosphatidylglycerol (dihexadecanoyl, n-C16:0) in the periplasm. Cardiolipin hydrolase (periplasm, n-C16:0), no gene assigned.
- H2O + 1,2-dihexadecanoyl-sn-glycerol 3-phosphate → 1,2-Diacyl-sn-glycerol (dihexadecanoyl, n-C16:0) + Phosphate in the periplasm. Phosphatidate phosphatase (periplasmic, n-C16:0) (EC 3.1.3.4), no gene assigned.
- H2O + Phosphatidylglycerol (dihexadecanoyl, n-C16:0) → 2-Acyl-sn-glycero-3-phosphoglycerol (n-C16:0) + H+ + Hexadecanoate (n-C16:0) in the periplasm. Phospholipase A1 (phosphatidylglycerol, n-C16:0) (periplasm), no gene assigned.
- 2 Phosphatidylglycerol (dioctadecanoyl, n-C18:0) ⇌ Cardiolipin (tetraoctadecanoyl, n-C18:0) + Glycerol in the periplasm. Cardiolipin synthase (periplasmic, n-C18:0), encoded by cls.
- Cardiolipin (tetraoctadecanoyl, n-C18:0) + H2O → H+ + 1,2-dioctadecanoyl-sn-glycerol 3-phosphate + Phosphatidylglycerol (dioctadecanoyl, n-C18:0) in the periplasm. Cardiolipin hydrolase (periplasm, n-C18:0), no gene assigned.
- H2O + 1,2-dioctadecanoyl-sn-glycerol 3-phosphate → 1,2-Diacyl-sn-glycerol (dioctadecanoyl, n-C18:0) + Phosphate in the periplasm. Phosphatidate phosphatase (periplasmic, n-C18:0), no gene assigned.
- H2O + Phosphatidylglycerophosphate (dioctadecanoyl, n-C18:0) → Phosphatidylglycerol (dioctadecanoyl, n-C18:0) + Phosphate in the periplasm. Phosphatidylglycerol phosphate phosphatase (periplasm, n-C18:0) (EC 3.1.3.27), no gene assigned.
- H2O + Phosphatidylethanolamine (didodecanoyl, n-C12:0) → 2-Acyl-sn-glycero-3-phosphoethanolamine (n-C12:0) + Dodecanoate (n-C12:0) + H+ in the periplasm. Phospholipase A1 (phosphatidylethanolamine, n-C12:0) (periplasm), no gene assigned.
- H2O + Phosphatidylethanolamine (ditetradecanoyl, n-C14:0) → 2-Acyl-sn-glycero-3-phosphoethanolamine (n-C14:0) + H+ + Tetradecanoate (n-C14:0) in the periplasm. Phospholipase A1 (phosphatidylethanolamine, n-C14:0) (periplasm), no gene assigned.
- H2O + Phosphatidylethanolamine (ditetradec-7-enoyl, n-C14:1) → 2-Acyl-sn-glycero-3-phosphoethanolamine (n-C14:1) + H+ + Tetradecenoate (n-C14:1) in the periplasm. Phospholipase A1 (phosphatidylethanolamine, n-C14:1) (periplasm), no gene assigned.
- H2O + Phosphatidylethanolamine (dihexadecanoyl, n-C16:0) → 2-Acyl-sn-glycero-3-phosphoethanolamine (n-C16:0) + H+ + Hexadecanoate (n-C16:0) in the periplasm. Phospholipase A1 (phosphatidylethanolamine, n-C16:0) (periplasm) (EC 3.1.1.32), no gene assigned.
- H2O + Phosphatidylethanolamine (dihexadec-9enoyl, n-C16:1) → 2-Acyl-sn-glycero-3-phosphoethanolamine (n-C16:1) + H+ + Hexadecenoate (n-C16:1) in the periplasm. Phospholipase A1 (phosphatidylethanolamine, n-C16:1) (periplasm), no gene assigned.
- H2O + Phosphatidylethanolamine (dioctadecanoyl, n-C18:0) → 2-Acyl-sn-glycero-3-phosphoethanolamine (n-C18:0) + H+ + Octadecanoate (n-C18:0) in the periplasm. Phospholipase A1 (phosphatidylethanolamine, n-C18:0) (periplasm) (EC 3.1.1.32), no gene assigned.
- H2O + Phosphatidylethanolamine (dioctadec-11-enoyl, n-C18:1) → 2-Acyl-sn-glycero-3-phosphoethanolamine (n-C18:1) + H+ + Octadecenoate (n-C18:1) in the periplasm. Phospholipase A1 (phosphatidylethanolamine, n-C18:1) (periplasm), no gene assigned.
- H2O + Phosphatidylglycerol (didodecanoyl, n-C12:0) → 2-Acyl-sn-glycero-3-phosphoglycerol (n-C12:0) + Dodecanoate (n-C12:0) + H+ in the periplasm. Phospholipase A1 (phosphatidylglycerol, n-C12:0) (periplasm), no gene assigned.
- H2O + Phosphatidylglycerol (ditetradecanoyl, n-C14:0) → 2-Acyl-sn-glycero-3-phosphoglycerol (n-C14:0) + H+ + Tetradecanoate (n-C14:0) in the periplasm. Phospholipase A1 (phosphatidylglycerol, n-C14:0) (periplasm), no gene assigned.
- H2O + Phosphatidylglycerol (ditetradec-7-enoyl, n-C14:1) → 2-Acyl-sn-glycero-3-phosphoglycerol (n-C14:1) + H+ + Tetradecenoate (n-C14:1) in the periplasm. Phospholipase A1 (phosphatidylglycerol, n-C14:1) (periplasm), no gene assigned.
- H2O + Phosphatidylglycerol (dihexadec-9-enoyl, n-C16:1) → 2-Acyl-sn-glycero-3-phosphoglycerol (n-C16:1) + H+ + Hexadecenoate (n-C16:1) in the periplasm. Phospholipase A1 (phosphatidylglycerol, n-C16:1) (periplasm), no gene assigned.
- H2O + Phosphatidylglycerol (dioctadec-11-enoyl, n-C18:1) → 2-Acyl-sn-glycero-3-phosphoglycerol (n-C18:1) + H+ + Octadecenoate (n-C18:1) in the periplasm. Phospholipase A1 (phosphatidylglycerol, n-C18:1) (periplasm), no gene assigned.
- H2O + Cdp diacylglycerol (C16:0, C19:0) → CMP + 2 H+ + 1,2-sn-glycerol 3-phosphate in the cytosol. CDP-Diacylglycerol pyrophostatase (C16:0, C19:0), no gene assigned.
- CTP + H+ + 1,2-sn-glycerol 3-phosphate → Diphosphate + Cdp diacylglycerol (C16:0, C19:0) in the cytosol. CDP-diacylglycerol synthetase (C16:0, C19:0), encoded by WP_034654261.1.
- H2O + Cdp diacylglycerol (C19:0, C19:0) → CMP + 2 H+ + 1,2-sn-glycerol 3-phosphate in the cytosol. CDAPPA190, no gene assigned.
- CTP + H+ + 1,2-sn-glycerol 3-phosphate → Diphosphate + Cdp diacylglycerol (C19:0, C19:0) in the cytosol. DASYN190190, encoded by WP_034654261.1.

Genes: CACC_RS08785, CACC_RS08130, CACC_RS07710, cls, CACC_RS09720, CACC_RS07390, WP_034654261.1, CACC_RS10980, CACC_RS05550, CACC_RS11040, WP_005279475.1, pgsA